Reactions with no subsystem in an organism that the file does not name (part 10 of 19)
Subsystem of ecModel_batch_improved (Yeast-Species-GEMs, ec_yHMPu5000034710_Kluyveromyces_dobzhanskii_GEM), a genome-scale metabolic model of an organism that the file does not name. It holds 3459 reactions and 605 genes.

1708. draw_prot_A0A0A8L7C0
   55.1591 prot_pool → prot_A0A0A8L7C0  (cytoplasm)
   Genes: A0A0A8L7C0_9SACH

1709. draw_prot_A0A0A8L7D0
   35.2194 prot_pool → prot_A0A0A8L7D0  (cytoplasm)
   Genes: A0A0A8L7D0_9SACH

1710. draw_prot_A0A0A8L7D3
   41.608 prot_pool → prot_A0A0A8L7D3  (cytoplasm)
   Genes: A0A0A8L7D3_9SACH

1711. draw_prot_A0A0A8L7F2
   37.1442 prot_pool → prot_A0A0A8L7F2  (cytoplasm)
   Genes: A0A0A8L7F2_9SACH

1712. draw_prot_A0A0A8L7J1
   62.0075 prot_pool → prot_A0A0A8L7J1  (cytoplasm)
   Genes: A0A0A8L7J1_9SACH

1713. draw_prot_A0A0A8L7K4
   175.96 prot_pool → prot_A0A0A8L7K4  (cytoplasm)
   Genes: A0A0A8L7K4_9SACH

1714. Probable phospholipid-transporting ATPase DNF3 (EC 3.6.3.1) (Aminophospholipid translocase) (APT) (Phospholipid translocase) (PLT) (No1)
   H2O [endoplasmic reticulum membrane] + ATP [endoplasmic reticulum membrane] + phospholipid [endoplasmic reticulum membrane] + 7.8468e-07 prot_A0A0A8L7K4 [cytoplasm] → H+ [endoplasmic reticulum membrane] + phosphate [endoplasmic reticulum membrane] + phospholipid [Golgi membrane] + ADP [endoplasmic reticulum membrane]
   Genes: A0A0A8L7K4_9SACH

1715. draw_prot_A0A0A8L7M1
   18.4209 prot_pool → prot_A0A0A8L7M1  (cytoplasm)
   Genes: A0A0A8L7M1_9SACH

1716. draw_prot_A0A0A8L7P2
   26.4529 prot_pool → prot_A0A0A8L7P2  (cytoplasm)
   Genes: A0A0A8L7P2_9SACH

1717. draw_prot_A0A0A8L7P7
   10.7765 prot_pool → prot_A0A0A8L7P7  (cytoplasm)
   Genes: A0A0A8L7P7_9SACH

1718. draw_prot_A0A0A8L7Q7
   33.5473 prot_pool → prot_A0A0A8L7Q7  (cytoplasm)
   Genes: A0A0A8L7Q7_9SACH

1719. draw_prot_A0A0A8L7S2
   23.059 prot_pool → prot_A0A0A8L7S2  (cytoplasm)
   Genes: A0A0A8L7S2_9SACH

1720. draw_prot_A0A0A8L7U9
   40.039 prot_pool → prot_A0A0A8L7U9  (cytoplasm)
   Genes: A0A0A8L7U9_9SACH

1721. draw_prot_A0A0A8L7X0
   25.7732 prot_pool → prot_A0A0A8L7X0  (cytoplasm)
   Genes: A0A0A8L7X0_9SACH

1722. draw_prot_A0A0A8L7X3
   60.0116 prot_pool → prot_A0A0A8L7X3  (cytoplasm)
   Genes: A0A0A8L7X3_9SACH

1723. draw_prot_A0A0A8L7Z4
   51.5706 prot_pool → prot_A0A0A8L7Z4  (cytoplasm)
   Genes: A0A0A8L7Z4_9SACH

1724. draw_prot_A0A0A8L823
   33.7793 prot_pool → prot_A0A0A8L823  (cytoplasm)
   Genes: A0A0A8L823_9SACH

1725. draw_prot_A0A0A8L826
   16.0926 prot_pool → prot_A0A0A8L826  (cytoplasm)
   Genes: A0A0A8L826_9SACH

1726. superoxide:superoxide oxidoreductase (No1)
   2 H+ + 2 superoxide + 2.7778e-09 prot_A0A0A8L826 → hydrogen peroxide + oxygen  (cytoplasm)
   Genes: A0A0A8L826_9SACH

1727. superoxide:superoxide oxidoreductase (reversible) (No1)
   hydrogen peroxide + oxygen + 2.7778e-09 prot_A0A0A8L826 → 2 H+ + 2 superoxide  (cytoplasm)
   Genes: A0A0A8L826_9SACH

1728. draw_prot_A0A0A8L838
   25.0461 prot_pool → prot_A0A0A8L838  (cytoplasm)
   Genes: A0A0A8L838_9SACH

1729. superoxide:superoxide oxidoreductase (No1)
   2 H+ [mitochondrion] + 2 superoxide [mitochondrion] + 2.7778e-09 prot_A0A0A8L838 [cytoplasm] → hydrogen peroxide [mitochondrion] + oxygen [mitochondrion]
   Genes: A0A0A8L838_9SACH

1730. superoxide:superoxide oxidoreductase (reversible) (No1)
   hydrogen peroxide [mitochondrion] + oxygen [mitochondrion] + 2.7778e-09 prot_A0A0A8L838 [cytoplasm] → 2 H+ [mitochondrion] + 2 superoxide [mitochondrion]
   Genes: A0A0A8L838_9SACH

1731. draw_prot_A0A0A8L845
   78.6364 prot_pool → prot_A0A0A8L845  (cytoplasm)
   Genes: A0A0A8L845_9SACH

1732. draw_prot_A0A0A8L890
   53.1337 prot_pool → prot_A0A0A8L890  (cytoplasm)
   Genes: A0A0A8L890_9SACH

1733. draw_prot_A0A0A8L8B4
   61.3141 prot_pool → prot_A0A0A8L8B4  (cytoplasm)
   Genes: A0A0A8L8B4_9SACH

1734. draw_prot_A0A0A8L8C1
   18.9107 prot_pool → prot_A0A0A8L8C1  (cytoplasm)
   Genes: A0A0A8L8C1_9SACH

1735. draw_prot_A0A0A8L8C8
   41.6033 prot_pool → prot_A0A0A8L8C8  (cytoplasm)
   Genes: A0A0A8L8C8_9SACH

1736. draw_prot_A0A0A8L8E0
   129.607 prot_pool → prot_A0A0A8L8E0  (cytoplasm)
   Genes: A0A0A8L8E0_9SACH

1737. draw_prot_A0A0A8L8F7
   34.1478 prot_pool → prot_A0A0A8L8F7  (cytoplasm)
   Genes: A0A0A8L8F7_9SACH

1738. draw_prot_A0A0A8L8G7
   36.4343 prot_pool → prot_A0A0A8L8G7  (cytoplasm)
   Genes: A0A0A8L8G7_9SACH

1739. draw_prot_A0A0A8L8H5
   55.1827 prot_pool → prot_A0A0A8L8H5  (cytoplasm)
   Genes: A0A0A8L8H5_9SACH

1740. draw_prot_A0A0A8L8H8
   43.5746 prot_pool → prot_A0A0A8L8H8  (cytoplasm)
   Genes: A0A0A8L8H8_9SACH

1741. draw_prot_A0A0A8L8N1
   41.4151 prot_pool → prot_A0A0A8L8N1  (cytoplasm)
   Genes: A0A0A8L8N1_9SACH

1742. draw_prot_A0A0A8L8Q0
   24.0392 prot_pool → prot_A0A0A8L8Q0  (cytoplasm)
   Genes: A0A0A8L8Q0_9SACH

1743. draw_prot_A0A0A8L8V8
   33.0339 prot_pool → prot_A0A0A8L8V8  (cytoplasm)
   Genes: A0A0A8L8V8_9SACH

1744. draw_prot_A0A0A8L8Z5
   128.669 prot_pool → prot_A0A0A8L8Z5  (cytoplasm)
   Genes: A0A0A8L8Z5_9SACH

1745. draw_prot_A0A0A8L904
   40.4784 prot_pool → prot_A0A0A8L904  (cytoplasm)
   Genes: A0A0A8L904_9SACH

1746. draw_prot_A0A0A8L986
   34.8781 prot_pool → prot_A0A0A8L986  (cytoplasm)
   Genes: A0A0A8L986_9SACH

1747. urate:oxygen oxidoreductase (No1)
   H2O + oxygen + urate + 1.5347e-05 prot_A0A0A8L986 → hydrogen peroxide + 5-hydroxyisourate  (cytoplasm)
   Genes: A0A0A8L986_9SACH

1748. 5-hydroxyisourate amidohydrolase (No1)
   H2O + 5-hydroxyisourate + 1.1574e-05 prot_A0A0A8LB07 → H+ + 5-hydroxy-2-oxo-4-ureido-2,5-dihydro-1H-imidazole-5-carboxylate  (cytoplasm)
   Genes: A0A0A8LB07_9SACH

1749. draw_prot_A0A0A8L9A5
   72.685 prot_pool → prot_A0A0A8L9A5  (cytoplasm)
   Genes: A0A0A8L9A5_9SACH

1750. draw_prot_A0A0A8L9A8
   24.4623 prot_pool → prot_A0A0A8L9A8  (cytoplasm)
   Genes: A0A0A8L9A8_9SACH

1751. bicarbonate formation (No1)
   carbon dioxide + H2O + 1.382e-10 prot_A0A0A8L9A8 → bicarbonate + H+  (cytoplasm)
   Genes: A0A0A8L9A8_9SACH

1752. draw_prot_A0A0A8L9B0
   11.3502 prot_pool → prot_A0A0A8L9B0  (cytoplasm)
   Genes: A0A0A8L9B0_9SACH

1753. draw_prot_A0A0A8L9F2
   59.3919 prot_pool → prot_A0A0A8L9F2  (cytoplasm)
   Genes: A0A0A8L9F2_9SACH

1754. draw_prot_A0A0A8L9F7
   7.5047 prot_pool → prot_A0A0A8L9F7  (cytoplasm)
   Genes: A0A0A8L9F7_9SACH

1755. draw_prot_A0A0A8L9I5
   70.6695 prot_pool → prot_A0A0A8L9I5  (cytoplasm)
   Genes: A0A0A8L9I5_9SACH

1756. draw_prot_A0A0A8L9J5
   25.7385 prot_pool → prot_A0A0A8L9J5  (cytoplasm)
   Genes: A0A0A8L9J5_9SACH

1757. draw_prot_A0A0A8L9P6
   69.2703 prot_pool → prot_A0A0A8L9P6  (cytoplasm)
   Genes: A0A0A8L9P6_9SACH

1758. draw_prot_A0A0A8L9R6
   86.143 prot_pool → prot_A0A0A8L9R6  (cytoplasm)
   Genes: A0A0A8L9R6_9SACH

1759. draw_prot_A0A0A8L9R8
   15.3376 prot_pool → prot_A0A0A8L9R8  (cytoplasm)
   Genes: A0A0A8L9R8_9SACH

1760. draw_prot_A0A0A8L9S3
   53.2202 prot_pool → prot_A0A0A8L9S3  (cytoplasm)
   Genes: A0A0A8L9S3_9SACH

1761. draw_prot_A0A0A8L9S4
   48.138 prot_pool → prot_A0A0A8L9S4  (cytoplasm)
   Genes: A0A0A8L9S4_9SACH

1762. draw_prot_A0A0A8L9V8
   77.0186 prot_pool → prot_A0A0A8L9V8  (cytoplasm)
   Genes: A0A0A8L9V8_9SACH

1763. Tyramine:oxygen oxidoreductase(deaminating)(flavin-containing) (No1)
   H2O + oxygen + tyramine + 3.4722e-06 prot_A0A0A8L9V8 → ammonium + hydrogen peroxide + (4-hydroxyphenyl)acetaldehyde  (cytoplasm)
   Genes: A0A0A8L9V8_9SACH

1764. Phenethylamine:oxygen oxidoreductase (deaminating) (No1)
   H2O + oxygen + phenylethylamine + 6.9793e-06 prot_A0A0A8L9V8 → ammonium + hydrogen peroxide + phenylacetaldehyde  (cytoplasm)
   Genes: A0A0A8L9V8_9SACH

1765. phenylacetaldehyde transport
   phenylacetaldehyde [cytoplasm] → phenylacetaldehyde [extracellular]

1766. phenylacetaldehyde transport (reversible)
   phenylacetaldehyde [extracellular] → phenylacetaldehyde [cytoplasm]

1767. phenylacetaldehyde transport
   phenylacetaldehyde [cytoplasm] → phenylacetaldehyde [mitochondrion]

1768. phenylacetaldehyde transport (reversible)
   phenylacetaldehyde [mitochondrion] → phenylacetaldehyde [cytoplasm]

1769. primary-amine oxidase (No1)
   H2O + oxygen + trimethylenediamine + 0.00039683 prot_A0A0A8L9V8 → 3-aminopropanal + ammonium + hydrogen peroxide  (cytoplasm)
   Genes: A0A0A8L9V8_9SACH

1770. "4-(2-Aminoethyl)-1,2-benzenediol:oxygen oxidoreductase(deaminating)(flavin-containing)" (No1)
   H2O + oxygen + dopamine + 2.0576e-06 prot_A0A0A8L9V8 → ammonium + hydrogen peroxide + 3,4-dihydroxyphenylacetaldehyde  (cytoplasm)
   Genes: A0A0A8L9V8_9SACH

1771. methylamine:oxygen oxidoreductase (deaminating) (copper-containing) (No1)
   H2O + oxygen + methylamine + 4.9603e-05 prot_A0A0A8L9V8 → ammonium + formaldehyde + hydrogen peroxide  (cytoplasm)
   Genes: A0A0A8L9V8_9SACH

1772. draw_prot_A0A0A8L9Z9
   38.2295 prot_pool → prot_A0A0A8L9Z9  (cytoplasm)
   Genes: A0A0A8L9Z9_9SACH

1773. draw_prot_A0A0A8LA09
   34.5785 prot_pool → prot_A0A0A8LA09  (cytoplasm)
   Genes: A0A0A8LA09_9SACH

1774. draw_prot_A0A0A8LA23
   74.4714 prot_pool → prot_A0A0A8LA23  (cytoplasm)
   Genes: A0A0A8LA23_9SACH

1775. draw_prot_A0A0A8LA34
   104.333 prot_pool → prot_A0A0A8LA34  (cytoplasm)
   Genes: A0A0A8LA34_9SACH

1776. Manganese-transporting ATPase 1 (EC 3.6.3.-) (No2)
   pmet_r_4181 [cytoplasm] + 3.9683e-06 prot_A0A0A8LA34 [cytoplasm] → ADP [cytoplasm] + H+ [cytoplasm] + phosphate [cytoplasm] + Mn(2+) [endoplasmic reticulum]
   Genes: A0A0A8LA34_9SACH

1777. Manganese-transporting ATPase 1 (EC 3.6.3.-) (reversible) (arm)
   ADP [cytoplasm] + H+ [cytoplasm] + phosphate [cytoplasm] + Mn(2+) [endoplasmic reticulum] → pmet_r_4181_REV [cytoplasm]
   Genes: A0A0A8LAF0_9SACH or A0A0A8LA34_9SACH

1778. Manganese-transporting ATPase 1 (EC 3.6.3.-) (reversible) (No1)
   2.8842e-07 prot_A0A0A8LAF0 + pmet_r_4181_REV → ATP + H2O + Mn(2+)  (cytoplasm)
   Genes: A0A0A8LAF0_9SACH

1779. Mn(2+) transport (reversible)
   H+ [cytoplasm] + Mn(2+) [cytoplasm] → H+ [extracellular] + Mn(2+) [extracellular]
   Genes: A0A0A8L199_9SACH or A0A0A8L8A9_9SACH or A0A0A8L0R6_9SACH or A0A0A8L147_9SACH or A0A0A8L0D3_9SACH
   Note: NOTES:added for BiomassUpdate (PR #174)

1780. Mn(2+) transport
   H+ [extracellular] + Mn(2+) [extracellular] → H+ [cytoplasm] + Mn(2+) [cytoplasm]
   Genes: A0A0A8L199_9SACH or A0A0A8L8A9_9SACH or A0A0A8L0R6_9SACH or A0A0A8L147_9SACH or A0A0A8L0D3_9SACH
   Note: NOTES:added for BiomassUpdate (PR #174)

1781. Manganese-transporting ATPase 1 (EC 3.6.3.-) (arm)
   ATP + H2O + Mn(2+) → pmet_r_4181  (cytoplasm)
   Genes: A0A0A8LAF0_9SACH or A0A0A8LA34_9SACH

1782. Manganese-transporting ATPase 1 (EC 3.6.3.-) (No1)
   pmet_r_4181 [cytoplasm] + 7.8468e-07 prot_A0A0A8LAF0 [cytoplasm] → ADP [cytoplasm] + H+ [cytoplasm] + phosphate [cytoplasm] + Mn(2+) [endoplasmic reticulum]
   Genes: A0A0A8LAF0_9SACH

1783. Manganese-transporting ATPase 1 (EC 3.6.3.-) (reversible) (No2)
   8.1699e-06 prot_A0A0A8LA34 + pmet_r_4181_REV → ATP + H2O + Mn(2+)  (cytoplasm)
   Genes: A0A0A8LA34_9SACH

1784. draw_prot_A0A0A8LA40
   62.3717 prot_pool → prot_A0A0A8LA40  (cytoplasm)
   Genes: A0A0A8LA40_9SACH

1785. draw_prot_A0A0A8LA63
   53.9862 prot_pool → prot_A0A0A8LA63  (cytoplasm)
   Genes: A0A0A8LA63_9SACH

1786. draw_prot_A0A0A8LA70
   38.7798 prot_pool → prot_A0A0A8LA70  (cytoplasm)
   Genes: A0A0A8LA70_9SACH

1787. draw_prot_A0A0A8LA81
   30.0115 prot_pool → prot_A0A0A8LA81  (cytoplasm)
   Genes: A0A0A8LA81_9SACH

1788. draw_prot_A0A0A8LA83
   103.315 prot_pool → prot_A0A0A8LA83  (cytoplasm)
   Genes: A0A0A8LA83_9SACH

1789. draw_prot_A0A0A8LA89
   40.9611 prot_pool → prot_A0A0A8LA89  (cytoplasm)
   Genes: A0A0A8LA89_9SACH

1790. draw_prot_A0A0A8LA92
   31.7512 prot_pool → prot_A0A0A8LA92  (cytoplasm)
   Genes: A0A0A8LA92_9SACH

1791. draw_prot_A0A0A8LAB3
   38.7333 prot_pool → prot_A0A0A8LAB3  (cytoplasm)
   Genes: A0A0A8LAB3_9SACH

1792. draw_prot_A0A0A8LAB5
   29.1358 prot_pool → prot_A0A0A8LAB5  (cytoplasm)
   Genes: A0A0A8LAB5_9SACH

1793. draw_prot_A0A0A8LAC7
   37.0102 prot_pool → prot_A0A0A8LAC7  (cytoplasm)
   Genes: A0A0A8LAC7_9SACH

1794. draw_prot_A0A0A8LAE2
   45.6033 prot_pool → prot_A0A0A8LAE2  (cytoplasm)
   Genes: A0A0A8LAE2_9SACH

1795. draw_prot_A0A0A8LAE4
   20.4017 prot_pool → prot_A0A0A8LAE4  (cytoplasm)
   Genes: A0A0A8LAE4_9SACH

1796. draw_prot_A0A0A8LAF0
   137.256 prot_pool → prot_A0A0A8LAF0  (cytoplasm)
   Genes: A0A0A8LAF0_9SACH

1797. draw_prot_A0A0A8LAG7
   69.8666 prot_pool → prot_A0A0A8LAG7  (cytoplasm)
   Genes: A0A0A8LAG7_9SACH

1798. draw_prot_A0A0A8LAH3
   16.7379 prot_pool → prot_A0A0A8LAH3  (cytoplasm)
   Genes: A0A0A8LAH3_9SACH

1799. draw_prot_A0A0A8LAL4
   34.3129 prot_pool → prot_A0A0A8LAL4  (cytoplasm)
   Genes: A0A0A8LAL4_9SACH

1800. draw_prot_A0A0A8LAN3
   45.5997 prot_pool → prot_A0A0A8LAN3  (cytoplasm)
   Genes: A0A0A8LAN3_9SACH

1801. draw_prot_A0A0A8LAN5
   50.6083 prot_pool → prot_A0A0A8LAN5  (cytoplasm)
   Genes: A0A0A8LAN5_9SACH

1802. draw_prot_A0A0A8LAQ8
   50.355 prot_pool → prot_A0A0A8LAQ8  (cytoplasm)
   Genes: A0A0A8LAQ8_9SACH

1803. draw_prot_A0A0A8LAT4
   54.3965 prot_pool → prot_A0A0A8LAT4  (cytoplasm)
   Genes: A0A0A8LAT4_9SACH

1804. draw_prot_A0A0A8LAV8
   50.2157 prot_pool → prot_A0A0A8LAV8  (cytoplasm)
   Genes: A0A0A8LAV8_9SACH

1805. draw_prot_A0A0A8LAW8
   107.105 prot_pool → prot_A0A0A8LAW8  (cytoplasm)
   Genes: A0A0A8LAW8_9SACH

1806. draw_prot_A0A0A8LAY8
   118.268 prot_pool → prot_A0A0A8LAY8  (cytoplasm)
   Genes: A0A0A8LAY8_9SACH

1807. draw_prot_A0A0A8LAZ0
   41.3701 prot_pool → prot_A0A0A8LAZ0  (cytoplasm)
   Genes: A0A0A8LAZ0_9SACH

1808. draw_prot_A0A0A8LAZ4
   45.8525 prot_pool → prot_A0A0A8LAZ4  (cytoplasm)
   Genes: A0A0A8LAZ4_9SACH

1809. draw_prot_A0A0A8LAZ9
   52.2937 prot_pool → prot_A0A0A8LAZ9  (cytoplasm)
   Genes: A0A0A8LAZ9_9SACH

1810. draw_prot_A0A0A8LB07
   17.0579 prot_pool → prot_A0A0A8LB07  (cytoplasm)
   Genes: A0A0A8LB07_9SACH

1811. draw_prot_A0A0A8LB11
   21.943 prot_pool → prot_A0A0A8LB11  (cytoplasm)
   Genes: A0A0A8LB11_9SACH

1812. draw_prot_A0A0A8LB21
   32.4401 prot_pool → prot_A0A0A8LB21  (cytoplasm)
   Genes: A0A0A8LB21_9SACH

1813. draw_prot_A0A0A8LB49
   148.779 prot_pool → prot_A0A0A8LB49  (cytoplasm)
   Genes: A0A0A8LB49_9SACH

1814. draw_prot_A0A0A8LB58
   106.644 prot_pool → prot_A0A0A8LB58  (cytoplasm)
   Genes: A0A0A8LB58_9SACH

1815. draw_prot_A0A0A8LB63
   33.292 prot_pool → prot_A0A0A8LB63  (cytoplasm)
   Genes: A0A0A8LB63_9SACH

1816. Cytochrome c apocytochrome-c-lyase (No1)
   pmet_r_4152 [mitochondrion] + 4.1459e-08 prot_A0A0A8LB63 [cytoplasm] → ferroheme b [mitochondrion] + Apocytochrome c [mitochondrion]
   Genes: A0A0A8LB63_9SACH

1817. Cytochrome c apocytochrome-c-lyase (reversible) (arm)
   ferroheme b + Apocytochrome c → pmet_r_4152_REV  (mitochondrion)
   Genes: A0A0A8LB63_9SACH or A0A0A8LDM2_9SACH

1818. Cytochrome c apocytochrome-c-lyase (reversible) (No1)
   4.1459e-08 prot_A0A0A8LB63 [cytoplasm] + pmet_r_4152_REV [mitochondrion] → Cytochrome c [mitochondrion]
   Genes: A0A0A8LB63_9SACH

1819. Cytochrome c apocytochrome-c-lyase (arm)
   Cytochrome c → pmet_r_4152  (mitochondrion)
   Genes: A0A0A8LB63_9SACH or A0A0A8LDM2_9SACH

1820. Cytochrome c apocytochrome-c-lyase (No2)
   pmet_r_4152 [mitochondrion] + 4.1459e-08 prot_A0A0A8LDM2 [cytoplasm] → ferroheme b [mitochondrion] + Apocytochrome c [mitochondrion]
   Genes: A0A0A8LDM2_9SACH

1821. Cytochrome c apocytochrome-c-lyase (reversible) (No2)
   4.1459e-08 prot_A0A0A8LDM2 [cytoplasm] + pmet_r_4152_REV [mitochondrion] → Cytochrome c [mitochondrion]
   Genes: A0A0A8LDM2_9SACH

1822. draw_prot_A0A0A8LB80
   26.6417 prot_pool → prot_A0A0A8LB80  (cytoplasm)
   Genes: A0A0A8LB80_9SACH

1823. draw_prot_A0A0A8LB94
   75.83 prot_pool → prot_A0A0A8LB94  (cytoplasm)
   Genes: A0A0A8LB94_9SACH

1824. leukotriene A4 hydrolase (No1)
   H2O + leukotriene A4 + 8.3417e-09 prot_A0A0A8LB94 → (5S,6S)-di-HETE  (cytoplasm)
   Genes: A0A0A8LB94_9SACH

1825. leukotriene A4 hydrolase (reversible) (No1)
   (5S,6S)-di-HETE + 8.3417e-09 prot_A0A0A8LB94 → H2O + leukotriene A4  (cytoplasm)
   Genes: A0A0A8LB94_9SACH

1826. leukotriene A4 hydrolase (No1)
   H2O + leukotriene A4 + 8.3417e-09 prot_A0A0A8LB94 → Delta(6)-trans,Delta(8)-cis-leukotriene B4  (cytoplasm)
   Genes: A0A0A8LB94_9SACH

1827. leukotriene A4 hydrolase (reversible) (No1)
   Delta(6)-trans,Delta(8)-cis-leukotriene B4 + 8.3417e-09 prot_A0A0A8LB94 → H2O + leukotriene A4  (cytoplasm)
   Genes: A0A0A8LB94_9SACH

1828. leukotriene A4 hydrolase (No1)
   H2O + leukotriene A4 + 8.3417e-09 prot_A0A0A8LB94 → leukotriene B4  (cytoplasm)
   Genes: A0A0A8LB94_9SACH

1829. leukotriene A4 hydrolase (reversible) (No1)
   leukotriene B4 + 8.3417e-09 prot_A0A0A8LB94 → H2O + leukotriene A4  (cytoplasm)
   Genes: A0A0A8LB94_9SACH

1830. leukotriene A4 hydrolase (No1)
   H2O [nucleus] + leukotriene A4 [nucleus] + 8.3417e-09 prot_A0A0A8LB94 [cytoplasm] → (5S,6S)-di-HETE [nucleus]
   Genes: A0A0A8LB94_9SACH

1831. leukotriene A4 hydrolase (reversible) (No1)
   (5S,6S)-di-HETE [nucleus] + 8.3417e-09 prot_A0A0A8LB94 [cytoplasm] → H2O [nucleus] + leukotriene A4 [nucleus]
   Genes: A0A0A8LB94_9SACH

1832. leukotriene A4 hydrolase (No1)
   H2O [nucleus] + leukotriene A4 [nucleus] + 8.3417e-09 prot_A0A0A8LB94 [cytoplasm] → Delta(6)-trans,Delta(8)-cis-leukotriene B4 [nucleus]
   Genes: A0A0A8LB94_9SACH

1833. leukotriene A4 hydrolase (reversible) (No1)
   Delta(6)-trans,Delta(8)-cis-leukotriene B4 [nucleus] + 8.3417e-09 prot_A0A0A8LB94 [cytoplasm] → H2O [nucleus] + leukotriene A4 [nucleus]
   Genes: A0A0A8LB94_9SACH

1834. leukotriene A4 hydrolase (No1)
   H2O [nucleus] + leukotriene A4 [nucleus] + 8.3417e-09 prot_A0A0A8LB94 [cytoplasm] → leukotriene B4 [nucleus]
   Genes: A0A0A8LB94_9SACH

1835. leukotriene A4 hydrolase (reversible) (No1)
   leukotriene B4 [nucleus] + 8.3417e-09 prot_A0A0A8LB94 [cytoplasm] → H2O [nucleus] + leukotriene A4 [nucleus]
   Genes: A0A0A8LB94_9SACH

1836. draw_prot_A0A0A8LBA1
   183.635 prot_pool → prot_A0A0A8LBA1  (cytoplasm)
   Genes: A0A0A8LBA1_9SACH

1837. draw_prot_A0A0A8LBA8
   46.0071 prot_pool → prot_A0A0A8LBA8  (cytoplasm)
   Genes: A0A0A8LBA8_9SACH

1838. draw_prot_A0A0A8LBC2
   114.587 prot_pool → prot_A0A0A8LBC2  (cytoplasm)
   Genes: A0A0A8LBC2_9SACH

1839. draw_prot_A0A0A8LBH3
   203.389 prot_pool → prot_A0A0A8LBH3  (cytoplasm)
   Genes: A0A0A8LBH3_9SACH

1840. draw_prot_A0A0A8LBH9
   62.7833 prot_pool → prot_A0A0A8LBH9  (cytoplasm)
   Genes: A0A0A8LBH9_9SACH

1841. draw_prot_A0A0A8LBJ1
   59.1616 prot_pool → prot_A0A0A8LBJ1  (cytoplasm)
   Genes: A0A0A8LBJ1_9SACH

1842. draw_prot_A0A0A8LBK2
   38.8262 prot_pool → prot_A0A0A8LBK2  (cytoplasm)
   Genes: A0A0A8LBK2_9SACH

1843. draw_prot_A0A0A8LBN1
   18.2256 prot_pool → prot_A0A0A8LBN1  (cytoplasm)
   Genes: A0A0A8LBN1_9SACH

1844. draw_prot_A0A0A8LBN3
   43.8025 prot_pool → prot_A0A0A8LBN3  (cytoplasm)
   Genes: A0A0A8LBN3_9SACH

1845. draw_prot_A0A0A8LBQ6
   49.6333 prot_pool → prot_A0A0A8LBQ6  (cytoplasm)
   Genes: A0A0A8LBQ6_9SACH

1846. draw_prot_A0A0A8LBQ8
   35.353 prot_pool → prot_A0A0A8LBQ8  (cytoplasm)
   Genes: A0A0A8LBQ8_9SACH

1847. draw_prot_A0A0A8LBR0
   51.9725 prot_pool → prot_A0A0A8LBR0  (cytoplasm)
   Genes: A0A0A8LBR0_9SACH

1848. draw_prot_A0A0A8LBX4
   102.419 prot_pool → prot_A0A0A8LBX4  (cytoplasm)
   Genes: A0A0A8LBX4_9SACH

1849. draw_prot_A0A0A8LBY1
   52.8409 prot_pool → prot_A0A0A8LBY1  (cytoplasm)
   Genes: A0A0A8LBY1_9SACH

1850. draw_prot_A0A0A8LBZ0
   60.5303 prot_pool → prot_A0A0A8LBZ0  (cytoplasm)
   Genes: A0A0A8LBZ0_9SACH

1851. draw_prot_A0A0A8LBZ4
   115.124 prot_pool → prot_A0A0A8LBZ4  (cytoplasm)
   Genes: A0A0A8LBZ4_9SACH

1852. draw_prot_A0A0A8LC08
   50.2303 prot_pool → prot_A0A0A8LC08  (cytoplasm)
   Genes: A0A0A8LC08_9SACH

1853. draw_prot_A0A0A8LC16
   52.1158 prot_pool → prot_A0A0A8LC16  (cytoplasm)
   Genes: A0A0A8LC16_9SACH

1854. draw_prot_A0A0A8LC25
   37.9353 prot_pool → prot_A0A0A8LC25  (cytoplasm)
   Genes: A0A0A8LC25_9SACH

1855. draw_prot_A0A0A8LC42
   55.6424 prot_pool → prot_A0A0A8LC42  (cytoplasm)
   Genes: A0A0A8LC42_9SACH

1856. draw_prot_A0A0A8LC82
   42.0389 prot_pool → prot_A0A0A8LC82  (cytoplasm)
   Genes: A0A0A8LC82_9SACH

1857. draw_prot_A0A0A8LCA1
   41.9828 prot_pool → prot_A0A0A8LCA1  (cytoplasm)
   Genes: A0A0A8LCA1_9SACH

1858. draw_prot_A0A0A8LCA9
   46.6998 prot_pool → prot_A0A0A8LCA9  (cytoplasm)
   Genes: A0A0A8LCA9_9SACH

1859. draw_prot_A0A0A8LCD8
   53.9684 prot_pool → prot_A0A0A8LCD8  (cytoplasm)
   Genes: A0A0A8LCD8_9SACH

1860. draw_prot_A0A0A8LCF3
   41.8599 prot_pool → prot_A0A0A8LCF3  (cytoplasm)
   Genes: A0A0A8LCF3_9SACH

1861. draw_prot_A0A0A8LCF5
   41.4515 prot_pool → prot_A0A0A8LCF5  (cytoplasm)
   Genes: A0A0A8LCF5_9SACH

1862. draw_prot_A0A0A8LCH2
   44.3173 prot_pool → prot_A0A0A8LCH2  (cytoplasm)
   Genes: A0A0A8LCH2_9SACH

1863. draw_prot_A0A0A8LCI6
   53.3101 prot_pool → prot_A0A0A8LCI6  (cytoplasm)
   Genes: A0A0A8LCI6_9SACH

1864. draw_prot_A0A0A8LCL2
   46.3254 prot_pool → prot_A0A0A8LCL2  (cytoplasm)
   Genes: A0A0A8LCL2_9SACH

1865. draw_prot_A0A0A8LCM1
   24.8525 prot_pool → prot_A0A0A8LCM1  (cytoplasm)
   Genes: A0A0A8LCM1_9SACH

1866. draw_prot_A0A0A8LCQ0
   32.8183 prot_pool → prot_A0A0A8LCQ0  (cytoplasm)
   Genes: A0A0A8LCQ0_9SACH

1867. draw_prot_A0A0A8LCQ6
   40.0786 prot_pool → prot_A0A0A8LCQ6  (cytoplasm)
   Genes: A0A0A8LCQ6_9SACH

1868. draw_prot_A0A0A8LCR1
   47.0873 prot_pool → prot_A0A0A8LCR1  (cytoplasm)
   Genes: A0A0A8LCR1_9SACH

1869. draw_prot_A0A0A8LCR6
   20.0162 prot_pool → prot_A0A0A8LCR6  (cytoplasm)
   Genes: A0A0A8LCR6_9SACH

1870. draw_prot_A0A0A8LCS5
   21.2928 prot_pool → prot_A0A0A8LCS5  (cytoplasm)
   Genes: A0A0A8LCS5_9SACH

1871. nucleoside-triphosphate diphosphohydrolase (No1)
   H2O + ribonucleoside 5'-triphosphate + 6.1866e-07 prot_A0A0A8LCS5 → diphosphate + H+ + ribonucleoside 5'-phosphate  (cytoplasm)
   Genes: A0A0A8LCS5_9SACH

1872. dTTP diphosphohydrolase (No1)
   dTTP + H2O + 6.1866e-07 prot_A0A0A8LCS5 → diphosphate + dTMP + H+  (cytoplasm)
   Genes: A0A0A8LCS5_9SACH

1873. Inosine triphosphate pyrophosphatase (ITPase) (Inosine triphosphatase) (EC 3.6.1.9) (Hydroxylaminopurine sensitivity protein 1) (Non-canonical purine NTP pyrophosphatase) (Non-standard purine NTP pyrophosphatase) (Nucleoside-triphosphate diphosphatase) (Nucleoside-triphosphate pyrophosphatase) (NTPase) (No1)
   H2O + 2'-deoxyribonucleoside 5'-triphosphate + 6.1866e-07 prot_A0A0A8LCS5 → diphosphate + H+ + 2'-deoxyribonucleoside 5'-phosphate  (cytoplasm)
   Genes: A0A0A8LCS5_9SACH

1874. Inosine triphosphate pyrophosphatase (ITPase) (Inosine triphosphatase) (EC 3.6.1.9) (Hydroxylaminopurine sensitivity protein 1) (Non-canonical purine NTP pyrophosphatase) (Non-standard purine NTP pyrophosphatase) (Nucleoside-triphosphate diphosphatase) (Nucleoside-triphosphate pyrophosphatase) (NTPase) (reversible) (No1)
   diphosphate + H+ + 2'-deoxyribonucleoside 5'-phosphate + 3.5162e-06 prot_A0A0A8LCS5 → H2O + 2'-deoxyribonucleoside 5'-triphosphate  (cytoplasm)
   Genes: A0A0A8LCS5_9SACH

1875. draw_prot_A0A0A8LCU6
   54.1096 prot_pool → prot_A0A0A8LCU6  (cytoplasm)
   Genes: A0A0A8LCU6_9SACH

1876. draw_prot_A0A0A8LCU9
   22.6464 prot_pool → prot_A0A0A8LCU9  (cytoplasm)
   Genes: A0A0A8LCU9_9SACH

1877. draw_prot_A0A0A8LCV0
   25.0967 prot_pool → prot_A0A0A8LCV0  (cytoplasm)
   Genes: A0A0A8LCV0_9SACH

1878. draw_prot_A0A0A8LCW9
   44.2395 prot_pool → prot_A0A0A8LCW9  (cytoplasm)
   Genes: A0A0A8LCW9_9SACH

1879. draw_prot_A0A0A8LCX8
   85.9447 prot_pool → prot_A0A0A8LCX8  (cytoplasm)
   Genes: A0A0A8LCX8_9SACH

1880. draw_prot_A0A0A8LD24
   23.9091 prot_pool → prot_A0A0A8LD24  (cytoplasm)
   Genes: A0A0A8LD24_9SACH

1881. draw_prot_A0A0A8LD49
   40.9052 prot_pool → prot_A0A0A8LD49  (cytoplasm)
   Genes: A0A0A8LD49_9SACH

1882. draw_prot_A0A0A8LD68
   27.0061 prot_pool → prot_A0A0A8LD68  (cytoplasm)
   Genes: A0A0A8LD68_9SACH

1883. draw_prot_A0A0A8LD85
   56.281 prot_pool → prot_A0A0A8LD85  (cytoplasm)
   Genes: A0A0A8LD85_9SACH

1884. 3-Hydroxy-2-methylpropanoyl-CoA hydrolase (No1)
   H2O [mitochondrion] + 3-hydroxy-2-methylpropanoyl-CoA [mitochondrion] + 1.0443e-06 prot_A0A0A8LD85 [cytoplasm] → coenzyme A [mitochondrion] + H+ [mitochondrion] + 3-hydroxy-2-methylpropanoate [mitochondrion]
   Genes: A0A0A8LD85_9SACH

1885. 3-Hydroxy-2-methylpropanoyl-CoA hydrolase (reversible) (No1)
   coenzyme A [mitochondrion] + H+ [mitochondrion] + 3-hydroxy-2-methylpropanoate [mitochondrion] + 1.0443e-06 prot_A0A0A8LD85 [cytoplasm] → H2O [mitochondrion] + 3-hydroxy-2-methylpropanoyl-CoA [mitochondrion]
   Genes: A0A0A8LD85_9SACH

1886. draw_prot_A0A0A8LDB3
   98.8114 prot_pool → prot_A0A0A8LDB3  (cytoplasm)
   Genes: A0A0A8LDB3_9SACH

1887. draw_prot_A0A0A8LDD2
   67.2188 prot_pool → prot_A0A0A8LDD2  (cytoplasm)
   Genes: A0A0A8LDD2_9SACH

1888. draw_prot_A0A0A8LDD9
   76.9057 prot_pool → prot_A0A0A8LDD9  (cytoplasm)
   Genes: A0A0A8LDD9_9SACH

1889. draw_prot_A0A0A8LDE1
   20.7442 prot_pool → prot_A0A0A8LDE1  (cytoplasm)
   Genes: A0A0A8LDE1_9SACH

1890. draw_prot_A0A0A8LDE6
   26.8977 prot_pool → prot_A0A0A8LDE6  (cytoplasm)
   Genes: A0A0A8LDE6_9SACH

1891. draw_prot_A0A0A8LDF2
   37.4721 prot_pool → prot_A0A0A8LDF2  (cytoplasm)
   Genes: A0A0A8LDF2_9SACH

1892. draw_prot_A0A0A8LDJ8
   114.897 prot_pool → prot_A0A0A8LDJ8  (cytoplasm)
   Genes: A0A0A8LDJ8_9SACH

1893. draw_prot_A0A0A8LDL4
   55.7331 prot_pool → prot_A0A0A8LDL4  (cytoplasm)
   Genes: A0A0A8LDL4_9SACH

1894. draw_prot_A0A0A8LDM2
   29.8503 prot_pool → prot_A0A0A8LDM2  (cytoplasm)
   Genes: A0A0A8LDM2_9SACH

1895. draw_prot_A0A0A8LDM4
   107.455 prot_pool → prot_A0A0A8LDM4  (cytoplasm)
   Genes: A0A0A8LDM4_9SACH

1896. draw_prot_A0A0A8LDP4
   54.636 prot_pool → prot_A0A0A8LDP4  (cytoplasm)
   Genes: A0A0A8LDP4_9SACH

1897. draw_prot_A0A0A8LDR8
   35.9979 prot_pool → prot_A0A0A8LDR8  (cytoplasm)
   Genes: A0A0A8LDR8_9SACH

1898. draw_prot_A0A0A8LDS5
   54.6259 prot_pool → prot_A0A0A8LDS5  (cytoplasm)
   Genes: A0A0A8LDS5_9SACH

1899. draw_prot_A0A0A8LDV9
   57.4313 prot_pool → prot_A0A0A8LDV9  (cytoplasm)
   Genes: A0A0A8LDV9_9SACH

1900. draw_prot_A0A0A8LDW0
   47.5126 prot_pool → prot_A0A0A8LDW0  (cytoplasm)
   Genes: A0A0A8LDW0_9SACH

1901. ADP-ribose 2,3-cyclic phosphodiesterase, EC 3.1.4.37
   2',3'-cyclic AMP + H+ + H2O → adenosine 2'-phosphate  (cytoplasm)
   Genes: A0A0A8LD70_9SACH

1902. alkaline phosphatase, EC 3.1.3.-
   adenosine 2'-phosphate + H2O → adenosine + phosphate  (cytoplasm)
   Note: NOTES: added after the Biolog update (PR #149); rhea:37343;adenosine 2'-phosphate_P Source

1903. Adenosine- 2'-Monophosphate transport in via proton symport (reversible)
   adenosine 2'-phosphate [cytoplasm] + H+ [cytoplasm] → H+ [extracellular] + adenosine 2'-phosphate [extracellular]
   Note: NOTES: added after the Biolog update (PR #149); seed:rxn05721;CMP_P Source

1904. Adenosine- 2'-Monophosphate transport in via proton symport
   H+ [extracellular] + adenosine 2'-phosphate [extracellular] → adenosine 2'-phosphate [cytoplasm] + H+ [cytoplasm]
   Note: NOTES: added after the Biolog update (PR #149); seed:rxn05721;CMP_P Source

1905. D-arabinose 1-dehydrogenase (NAD), EC 1.1.1.116
   D-arabinose + NAD → D-arabinono-1,4-lactone + H+ + NADH  (cytoplasm)
   Genes: A0A0A8LDT8_9SACH

1906. deoxyhypusine synthase, cytosolic/mitochondrial, EC 2.5.1.46
   H2O [cytoplasm] + spermidine [cytoplasm] + ubiquinone-6 [mitochondrion] → 4-aminobutanal [cytoplasm] + trimethylenediamine [cytoplasm] + ubiquinol-6 [mitochondrion]
   Genes: A0A0A8L0K6_9SACH

1907. 4-aminobutanal transport
   4-aminobutanal [cytoplasm] → 4-aminobutanal [mitochondrion]

1908. 4-aminobutanal transport (reversible)
   4-aminobutanal [mitochondrion] → 4-aminobutanal [cytoplasm]

1909. 4-aminobutanal:NAD+ 1-oxidoreductase; 4-aminobutyraldehyde:NAD+ oxidoreductase, EC 1.2.1.3
   4-aminobutanal + H2O + NAD → gamma-aminobutyrate + 2 H+ + NADH  (cytoplasm)
   Genes: A0A0A8LAI3_9SACH
   Note: NOTES: added after new annotation (PR #142)

1910. geranylgeranyltranstransferase
   geranylgeranyl diphosphate + isopentenyl diphosphate → diphosphate + pentaprenyl diphosphate  (cytoplasm)

1911. pentaprenyl diphosphate transport
   pentaprenyl diphosphate [cytoplasm] → pentaprenyl diphosphate [mitochondrion]

1912. pentaprenyl diphosphate transport (reversible)
   pentaprenyl diphosphate [mitochondrion] → pentaprenyl diphosphate [cytoplasm]

1913. glucosamine-6-phosphate deaminase
   alpha-D-glucosamine 6-phosphate + H2O → ammonium + D-fructose 6-phosphate  (cytoplasm)

1914. D-tagatose 6-phosphate 4-epimerase (reversible)
   D-fructose 6-phosphate → D-tagatofuranose 6-phosphate  (cytoplasm)
   Note: NOTES: added after the Biolog update (PR #149); D-tagatose_C Source

1915. D-tagatose 6-phosphate 4-epimerase
   D-tagatofuranose 6-phosphate → D-fructose 6-phosphate  (cytoplasm)
   Note: NOTES: added after the Biolog update (PR #149); D-tagatose_C Source

1916. glutathione peroxidase, mitochondria
   2 glutathione + hydrogen peroxide → glutathione disulfide + 2 H2O  (mitochondrion)
   Genes: A0A0A8L2W9_9SACH

1917. glutathione peroxidase, mitochondria (reversible)
   glutathione disulfide + 2 H2O → 2 glutathione + hydrogen peroxide  (mitochondrion)
   Genes: A0A0A8L2W9_9SACH

1918. L-asparaginase, EC 3.5.1.1
   H2O + L-asparagine → ammonium + L-aspartate  (extracellular)
   Genes: A0A0A8L479_9SACH

1919. L-tyrosine N-formyltransferase
   10-formyl-THF + L-tyrosine → H+ + N-formyl-L-tyrosine + THF  (cytoplasm)
   Genes: A0A0A8L1U1_9SACH

1920. spontaneous cis-aconitate(3-) to trans-aconitate
   cis-aconitate → trans-aconitate  (mitochondrion)

1921. spontaneous cis-aconitate(3-) to trans-aconitate (reversible)
   trans-aconitate → cis-aconitate  (mitochondrion)

1922. spontaneous cis-aconitate(3-) to trans-aconitate
   cis-aconitate → trans-aconitate  (cytoplasm)

1923. spontaneous cis-aconitate(3-) to trans-aconitate (reversible)
   trans-aconitate → cis-aconitate  (cytoplasm)

1924. xanthine phosphoribosyltransferase, EC 2.4.2.-
   9H-xanthine + PRPP → diphosphate + xanthosine-5-phosphate  (cytoplasm)
   Genes: A0A0A8L039_9SACH

1925. 3-hydroxyacyl-thioester dehydratase (trans-but-2-enoyl-ACP), EC 4.2.1.-
   3-hydroxybutanoyl-ACP → H2O + trans-but-2-enoyl-ACP  (mitochondrion)
   Genes: A0A0A8L134_9SACH

1926. 3-hydroxyacyl-thioester dehydratase (trans-but-2-enoyl-ACP) (reversible), EC 4.2.1.-
   H2O + trans-but-2-enoyl-ACP → 3-hydroxybutanoyl-ACP  (mitochondrion)
   Genes: A0A0A8L134_9SACH

1927. 3-hydroxyacyl-thioester dehydratase (trans-hex-2-enoyl-ACP), EC 4.2.1.-
   3-hydroxyhexanoyl-ACP → H2O + trans-hex-2-enoyl-ACP  (mitochondrion)
   Genes: A0A0A8L134_9SACH

1928. 3-hydroxyacyl-thioester dehydratase (trans-hex-2-enoyl-ACP) (reversible), EC 4.2.1.-
   H2O + trans-hex-2-enoyl-ACP → 3-hydroxyhexanoyl-ACP  (mitochondrion)
   Genes: A0A0A8L134_9SACH

1929. 3-hydroxyacyl-thioester dehydratase (trans-oct-2-enoyl-ACP), EC 4.2.1.-
   3-hydroxyoctanoyl-ACP → H2O + trans-oct-2-enoyl-ACP  (mitochondrion)
   Genes: A0A0A8L134_9SACH

1930. 3-hydroxyacyl-thioester dehydratase (trans-oct-2-enoyl-ACP) (reversible), EC 4.2.1.-
   H2O + trans-oct-2-enoyl-ACP → 3-hydroxyoctanoyl-ACP  (mitochondrion)
   Genes: A0A0A8L134_9SACH

1931. fatty-acid--CoA ligase (behenate), ER membrane
   coenzyme A + ATP + behenate → docosanoyl-CoA + AMP + diphosphate  (endoplasmic reticulum membrane)
   Genes: A0A0A8L243_9SACH

1932. fatty-acid--CoA ligase (behenate), ER membrane (reversible)
   docosanoyl-CoA + AMP + diphosphate → coenzyme A + ATP + behenate  (endoplasmic reticulum membrane)
   Genes: A0A0A8L243_9SACH

1933. docosanoyl-CoA transport, cytoplasm-ER membrane (reversible)
   docosanoyl-CoA [endoplasmic reticulum membrane] → docosanoyl-CoA [cytoplasm]

1934. docosanoyl-CoA transport, cytoplasm-ER membrane
   docosanoyl-CoA [cytoplasm] → docosanoyl-CoA [endoplasmic reticulum membrane]

1935. docosanoyl-CoA transport, lipid particle-cytoplasm (reversible)
   docosanoyl-CoA [cytoplasm] → docosanoyl-CoA [lipid particle]

1936. docosanoyl-CoA transport, lipid particle-cytoplasm
   docosanoyl-CoA [lipid particle] → docosanoyl-CoA [cytoplasm]

1937. docosanoyl-CoA transport, cell envelope-cytoplasm (reversible)
   docosanoyl-CoA [cytoplasm] → docosanoyl-CoA [cell envelope]

1938. docosanoyl-CoA transport, cell envelope-cytoplasm
   docosanoyl-CoA [cell envelope] → docosanoyl-CoA [cytoplasm]

1939. fatty-acid--CoA ligase (behenate), lipid particle (reversible)
   diphosphate + AMP + docosanoyl-CoA → coenzyme A + ATP + behenate  (lipid particle)
   Genes: A0A0A8L243_9SACH

1940. fatty-acid--CoA ligase (behenate), lipid particle
   coenzyme A + ATP + behenate → diphosphate + AMP + docosanoyl-CoA  (lipid particle)
   Genes: A0A0A8L243_9SACH

1941. fatty-acid--CoA ligase (lignoceric acid), ER membrane
   coenzyme A + ATP + lignoceric acid → tetracosanoyl-CoA + AMP + diphosphate  (endoplasmic reticulum membrane)
   Genes: A0A0A8L243_9SACH

1942. fatty-acid--CoA ligase (lignoceric acid), ER membrane (reversible)
   tetracosanoyl-CoA + AMP + diphosphate → coenzyme A + ATP + lignoceric acid  (endoplasmic reticulum membrane)
   Genes: A0A0A8L243_9SACH

1943. lignoceric acid transport, ER membrane-lipid particle
   lignoceric acid [endoplasmic reticulum membrane] → lignoceric acid [lipid particle]

1944. fatty-acid--CoA ligase (lignoceric acid), lipid particle
   coenzyme A + ATP + lignoceric acid → diphosphate + AMP + tetracosanoyl-CoA  (lipid particle)
   Genes: A0A0A8L243_9SACH

1945. tetracosanoyl-CoA transport, lipid particle-cytoplasm
   tetracosanoyl-CoA [lipid particle] → tetracosanoyl-CoA [cytoplasm]

1946. tetracosanoyl-CoA transport
   tetracosanoyl-CoA [cytoplasm] → tetracosanoyl-CoA [endoplasmic reticulum]

1947. tetracosanoyl-CoA transport (reversible)
   tetracosanoyl-CoA [endoplasmic reticulum] → tetracosanoyl-CoA [cytoplasm]

1948. tetracosanoyl-CoA transport, cytoplasm-ER membrane
   tetracosanoyl-CoA [cytoplasm] → tetracosanoyl-CoA [endoplasmic reticulum membrane]

1949. tetracosanoyl-CoA transport, cytoplasm-ER membrane (reversible)
   tetracosanoyl-CoA [endoplasmic reticulum membrane] → tetracosanoyl-CoA [cytoplasm]

1950. tetracosanoyl-CoA transport, lipid particle-cytoplasm (reversible)
   tetracosanoyl-CoA [cytoplasm] → tetracosanoyl-CoA [lipid particle]

1951. fatty-acid--CoA ligase (lignoceric acid), lipid particle (reversible)
   diphosphate + AMP + tetracosanoyl-CoA → coenzyme A + ATP + lignoceric acid  (lipid particle)
   Genes: A0A0A8L243_9SACH

1952. lignoceric acid transport, ER membrane-lipid particle (reversible)
   lignoceric acid [lipid particle] → lignoceric acid [endoplasmic reticulum membrane]

1953. lignoceric acid transport, ER membrane-ER
   lignoceric acid [endoplasmic reticulum membrane] → lignoceric acid [endoplasmic reticulum]

1954. lignoceric acid transport, ER membrane-ER (reversible)
   lignoceric acid [endoplasmic reticulum] → lignoceric acid [endoplasmic reticulum membrane]

1955. lignoceric acid transport, cell envelope-ER membrane (reversible)
   lignoceric acid [endoplasmic reticulum membrane] → lignoceric acid [cell envelope]

1956. lignoceric acid transport, cell envelope-ER membrane
   lignoceric acid [cell envelope] → lignoceric acid [endoplasmic reticulum membrane]

1957. tetracosanoyl-CoA transport, cell envelope-cytoplasm (reversible)
   tetracosanoyl-CoA [cytoplasm] → tetracosanoyl-CoA [cell envelope]

1958. tetracosanoyl-CoA transport, cell envelope-cytoplasm
   tetracosanoyl-CoA [cell envelope] → tetracosanoyl-CoA [cytoplasm]

1959. fatty-acid--CoA ligase (cerotic acid), ER membrane
   coenzyme A + ATP + cerotic acid → hexacosanoyl-CoA + AMP + diphosphate  (endoplasmic reticulum membrane)
   Genes: A0A0A8L243_9SACH

1960. fatty-acid--CoA ligase (cerotic acid), ER membrane (reversible)
   hexacosanoyl-CoA + AMP + diphosphate → coenzyme A + ATP + cerotic acid  (endoplasmic reticulum membrane)
   Genes: A0A0A8L243_9SACH

1961. cerotic acid transport, ER membrane-lipid particle
   cerotic acid [endoplasmic reticulum membrane] → cerotic acid [lipid particle]

1962. fatty-acid--CoA ligase (cerotic acid), lipid particle
   coenzyme A + ATP + cerotic acid → diphosphate + AMP + hexacosanoyl-CoA  (lipid particle)
   Genes: A0A0A8L243_9SACH

1963. hexacosanoyl-CoA transport, lipid particle-cytoplasm
   hexacosanoyl-CoA [lipid particle] → hexacosanoyl-CoA [cytoplasm]

1964. hexacosanoyl-CoA transport
   hexacosanoyl-CoA [cytoplasm] → hexacosanoyl-CoA [endoplasmic reticulum]

1965. hexacosanoyl-CoA transport (reversible)
   hexacosanoyl-CoA [endoplasmic reticulum] → hexacosanoyl-CoA [cytoplasm]

1966. hexacosanoyl-CoA transport, cytoplasm-ER membrane
   hexacosanoyl-CoA [cytoplasm] → hexacosanoyl-CoA [endoplasmic reticulum membrane]

1967. hexacosanoyl-CoA transport, cytoplasm-ER membrane (reversible)
   hexacosanoyl-CoA [endoplasmic reticulum membrane] → hexacosanoyl-CoA [cytoplasm]

1968. hexacosanoyl-CoA transport, lipid particle-cytoplasm (reversible)
   hexacosanoyl-CoA [cytoplasm] → hexacosanoyl-CoA [lipid particle]

1969. fatty-acid--CoA ligase (cerotic acid), lipid particle (reversible)
   diphosphate + AMP + hexacosanoyl-CoA → coenzyme A + ATP + cerotic acid  (lipid particle)
   Genes: A0A0A8L243_9SACH